Path2Models BMID000000142358: Sulfur metabolism
Organism: Desulfocapsa sulfexigens (strain DSM 10523 / SB164P1)
8 reactions and 6 genes.
The model assigns no subsystems; reactions are grouped by the KEGG pathway of their KEGG reaction, so a group may be only a fragment of its pathway. Arrows are two-way because the pipeline did not curate directions.

- H(+) + 3'-phosphoadenosine-5'-phosphosulfate + ADP ⇌ adenosine 5'-phosphosulfate + ATP in the intracellular. ATP:adenylylsulfate 3'-phosphotransferase (EC 2.7.1.25), encoded by UWK_01784.
- H(+) + ATP + sulfate ⇌ diphosphate(3-) + adenosine 5'-phosphosulfate in the intracellular. ATP:sulfate adenylyltransferase (EC 2.7.7.4), encoded by UWK_02284.
- H(+) + AMP + HSO(3)(-) + FAD ⇌ adenosine 5'-phosphosulfate + FADH2 in the intracellular. AMP,sulfite:acceptor oxidoreductase (adenosine-5'-phosphosulfate-forming) (EC 1.8.99.2), encoded by UWK_02023 or UWK_02024.
- H2O + 3'-phosphoadenosine-5'-phosphosulfate ⇌ adenosine 5'-phosphosulfate + phosphate in the intracellular. 3'-Phospho-5'-adenylyl sulfate 3'-phosphohydrolase (EC 3.1.3.7), encoded by UWK_01784.
- H(+) + sulfate + ADP ⇌ adenosine 5'-phosphosulfate + phosphate in the intracellular. ADP:sulfate adenylyltransferase (EC 2.7.7.5), encoded by UWK_02284.
- H2O + adenosine 5'-phosphosulfate ⇌ 2 H(+) + AMP + sulfate in the intracellular. Adenylylsulfate sulfohydrolase (EC 3.6.2.1), encoded by UWK_02284.
- acetate + L-cysteine zwitterion ⇌ O-acetyl-L-serine zwitterion + hydrogen sulfide in the intracellular. O3-acetyl-L-serine:hydrogen-sulfide 2-amino-2-carboxyethyltransferase (EC 2.5.1.47, 2.5.1.49, 2.5.1.65, 4.2.99.8), encoded by UWK_00105.
- CoA + O-acetyl-L-serine zwitterion ⇌ acetyl-CoA(4-) + L-serine in the intracellular. acetyl-CoA:L-serine O-acetyltransferase (EC 2.3.1.30), encoded by UWK_00104.